Oscillatoria-nigro-viridis (paromita98/RECONSTRUCTION-OF-GENOME-SCALE-METABOLIC-MODEL): PWY-8427
Organism: an organism or community that the file does not name
25 reactions and 1 gene.

1. (3R)-3-Hydroxybutanoyl-[acyl-carrier-protein] hydro-lyase (rxn05329_c0), EC 4.2.1.59, 4.2.1.58, 4.2.1.60, 4.2.1.61
   (R)-3-Hydroxybutanoyl-[acyl-carrier protein] -> H2O + But-2-enoyl-[acyl-carrier protein]  (cytosol)
   KEGG R04428; MetaNetX MNXR94886

2. 3-hydroxyacyl-[acyl-carrier-protein] dehydratase (n-C4:0) (rxn07981_c0), EC 4.2.1.59, 4.2.1.58, 4.2.1.60, 4.2.1.61
   (R)-3-Hydroxyacyl-[acyl-carrier protein] <-> H2O + But-2-enoyl-[acyl-carrier protein]  (cytosol)

3. (3R)-3-Hydroxybutanoyl-[acyl-carrier-protein] hydro-lyase (rxn05330_c0), EC 2.3.1.86
   D-3-Hydroxyhexanoyl-[acp] <-> H2O + (2E)-Hexenoyl-[acp]  (cytosol)
   KEGG R04954; MetaNetX MNXR94887

4. (3R)-3-Hydroxypalmitoyl-[acyl-carrier-protein] hydro-lyase (rxn05332_c0), EC 2.3.1.86
   R-3-hydroxypalmitoyl-acyl-carrierprotein- <-> H2O + (2E)-Hexadecenoyl-[acp]  (cytosol)
   KEGG R04544; MetaNetX MNXR94881

5. (3R)-3-Hydroxybutanoyl-[acyl-carrier-protein] hydro-lyase (rxn05334_c0), EC 2.3.1.86
   (R)-3-Hydroxyoctanoyl-[acyl-carrier protein] -> H2O + (2E)-Octenoyl-[acp]  (cytosol)
   KEGG R04537; MetaNetX MNXR94888

6. (3R)-3-Hydroxypalmitoyl-[acyl-carrier-protein] hydro-lyase (rxn05335_c0), EC 2.3.1.86
   HMA <-> H2O + (2E)-Tetradecenoyl-[acp]  (cytosol)
   KEGG R04568; MetaNetX MNXR94879

7. (3R)-3-Hydroxypalmitoyl-[acyl-carrier-protein]:NADP+ oxidoreductase (rxn05336_c0), EC 1.1.1.100
   NADP + R-3-hydroxypalmitoyl-acyl-carrierprotein- <-> H+ + NADPH + 3-oxohexadecanoyl-acp  (cytosol)
   Genes: NC_019729_1_5991092_5991823
   KEGG R04543; MetaNetX MNXR94946

8. (3R)-3-Hydroxyhexanoyl-[acyl-carrier-protein]:NADP+ oxidoreductase (rxn05337_c0), EC 1.1.1.100
   NADP + D-3-Hydroxyhexanoyl-[acp] <-> H+ + NADPH + 3-Oxohexanoyl-[acp]  (cytosol)
   Genes: NC_019729_1_5991092_5991823
   KEGG R04953; MetaNetX MNXR94952

9. (3R)-3-Hydroxydecanoyl-[acyl-carrier-protein]:NADP+ oxidoreductase (rxn05338_c0), EC 1.1.1.100
   H+ + NADPH + 3-oxodecanoyl-acp -> NADP + (R)-3-Hydroxydecanoyl-[acyl-carrier protein]  (cytosol)
   Genes: NC_019729_1_5991092_5991823
   KEGG R04534; MetaNetX MNXR94941

10. (3R)-3-Hydroxybutanoyl-[acyl-carrier-protein] hydro-lyase (rxn05333_c0), EC 2.3.1.86
   (R)-3-Hydroxydecanoyl-[acyl-carrier protein] <-> H2O + (2E)-Decenoyl-[acp]  (cytosol)
   KEGG R04535; MetaNetX MNXR94876

11. (3R)-3-Hydroxybutanoyl-[acyl-carrier protein]:NADP+ oxidoreductase (rxn05339_c0), EC 1.1.1.100
   NADP + (R)-3-Hydroxybutanoyl-[acyl-carrier protein] <-> H+ + NADPH + Acetoacetyl-ACP  (cytosol)
   Genes: NC_019729_1_5991092_5991823
   KEGG R04533; MetaNetX MNXR94951

12. (3R)-3-Hydroxydodecanoyl-[acyl-carrier-protein]:NADP+ oxidoreductase (rxn05340_c0), EC 1.1.1.100
   NADP + D-3-Hydroxydodecanoyl-[acp] <-> H+ + NADPH + 3-oxododecanoyl-acp  (cytosol)
   Genes: NC_019729_1_5991092_5991823
   KEGG R04964; MetaNetX MNXR94942

13. (3R)-3-Hydroxyoctanoyl-[acyl-carrier-protein]:NADP+ oxidoreductase (rxn05341_c0), EC 1.1.1.100
   NADP + (R)-3-Hydroxyoctanoyl-[acyl-carrier protein] <-> H+ + NADPH + 3-oxooctanoyl-acp  (cytosol)
   Genes: NC_019729_1_5991092_5991823
   KEGG R04536; MetaNetX MNXR94953

14. (3R)-3-Hydroxytetradecanoyl-[acyl-carrier-protein]:NADP+ oxidoreductase (rxn05342_c0), EC 1.1.1.100
   NADP + HMA <-> H+ + NADPH + 3-oxotetradecanoyl-acp  (cytosol)
   Genes: NC_019729_1_5991092_5991823
   KEGG R04566; MetaNetX MNXR94944

15. (3R)-3-Hydroxypalmitoyl-[acyl-carrier protein] hydro-lyase (rxn06698_c0), EC 4.2.1.59, 4.2.1.58, 4.2.1.60, 4.2.1.61
   R-3-hydroxypalmitoyl-acyl-carrierprotein- <-> H2O + 2-Hexadecenoyl-[acyl-carrier protein]  (cytosol)

16. 3-oxoacyl-[acyl-carrier-protein] reductase (n-C12:1) (rxn07987_c0), EC 1.1.1.100
   H+ + NADPH + 3-oxo-cis-dodec-5-enoyl-[acyl-carrier protein] <-> NADP + (R)-3-hydroxy-cis-dodec-5-enoyl-[acyl-carrier protein]  (cytosol)
   Genes: NC_019729_1_5991092_5991823

17. 3-hydroxyacyl-[acyl-carrier-protein] dehydratase (n-C12:1) (rxn07976_c0), EC 4.2.1.59, 4.2.1.58, 4.2.1.60, 4.2.1.61
   (R)-3-hydroxy-cis-dodec-5-enoyl-[acyl-carrier protein] -> H2O + trans-3-cis-5-dodecenoyl-[acyl-carrier protein]  (cytosol)

18. 3-oxoacyl-[acyl-carrier-protein] reductase (n-C14:1) (rxn07989_c0), EC 1.1.1.100
   H+ + NADPH + 3-oxo-cis-myristol-7-eoyl-[acyl-carrier protein] <-> NADP + (R)-3-hydroxy-cis-myristol-7-eoyl-[acyl-carrier protein]  (cytosol)
   Genes: NC_019729_1_5991092_5991823

19. 3-hydroxyacyl-[acyl-carrier-protein] dehydratase (n-C14:1) (rxn07977_c0), EC 4.2.1.59, 4.2.1.58, 4.2.1.60, 4.2.1.61
   (R)-3-hydroxy-cis-myristol-7-eoyl-[acyl-carrier protein] -> H2O + trans-3-cis-7-myristoleoyl-[acyl-carrier protein]  (cytosol)

20. 3-oxoacyl-[acyl-carrier-protein] reductase (n-C16:1) (rxn07991_c0), EC 1.1.1.100
   H+ + NADPH + 3-oxo-cis-palm-9-eoyl-[acyl-carrier protein] <-> NADP + (R)-3-hydroxy-cis-palm-9-eoyl-[acyl-carrier protein]  (cytosol)
   Genes: NC_019729_1_5991092_5991823

21. 3-hydroxyacyl-[acyl-carrier-protein] dehydratase (n-C16:1) (rxn07978_c0), EC 4.2.1.59, 4.2.1.58, 4.2.1.60, 4.2.1.61
   (R)-3-hydroxy-cis-palm-9-eoyl-[acyl-carrier protein] -> H2O + trans-3-cis-9-palmitoleoyl-[acyl-carrier protein]  (cytosol)

22. 3-oxoacyl-[acyl-carrier-protein] reductase (n-C18:0) (rxn07992_c0), EC 1.1.1.100
   H+ + NADPH + 3-Oxooctadecanoyl-[acyl-carrier protein] <-> NADP + R-3-Hydroxyoctadecanoyl-acyl-carrierprotein-  (cytosol)
   Genes: NC_019729_1_5991092_5991823

23. 3-hydroxyacyl-[acyl-carrier-protein] dehydratase (n-C18:0) (rxn07979_c0), EC 4.2.1.59, 4.2.1.58, 4.2.1.60, 4.2.1.61
   R-3-Hydroxyoctadecanoyl-acyl-carrierprotein- -> H2O + trans-octadec-2-enoyl-[acyl-carrier protein]  (cytosol)
   KEGG R07764; MetaNetX MNXR94883

24. 3-oxoacyl-[acyl-carrier-protein] reductase (n-C18:1) (rxn07993_c0), EC 1.1.1.100
   H+ + NADPH + 3-oxo-cis-vacc-11-enoyl-[acyl-carrier protein] <-> NADP + (R)-3-hydroxy-cis-vacc-11-enoyl-[acyl-carrier protein]  (cytosol)
   Genes: NC_019729_1_5991092_5991823

25. 3-hydroxyacyl-[acyl-carrier-protein] dehydratase (n-C18:1) (rxn07980_c0), EC 4.2.1.59, 4.2.1.58, 4.2.1.60, 4.2.1.61
   (R)-3-hydroxy-cis-vacc-11-enoyl-[acyl-carrier protein] -> H2O + trans-3-cis-11-vacceoyl-[acyl-carrier protein]  (cytosol)